1262954.0 (lanl/friendlyNets): Amino sugar and nucleotide sugar metabolism
Organism: Ruminococcus sp. CAG:330
8 reactions and 7 genes.
The model file names no subsystems; reactions are grouped by the subsystem or pathway that their identifiers have in BiGG, VMH, KEGG or MetaCyc, so a group may be only a fragment of its pathway.

reaction | equation | compartment | EC | gene rule | PMID
CTP:N-acetylneuraminate cytidylyltransferase | Neu5Ac + CTP → CMP-N-acetylneuraminate + PPi + H+ | cytosol | 2.7.7.43 | CDE11956.1 | -
UDP-N-acetylmuramate:NADP+ oxidoreductase | NADP + UDP-MurNAc ⇌ UDP-N-acetylglucosamine enolpyruvate + NADPH + H+ | cytosol | 1.1.1.158, 1.3.1.98 | CDE12315.1 | -
Acetyl-CoA:D-glucosamine-1-phosphate N-acetyltransferase | D-Glucosamine1-phosphate + Acetyl-CoA → N-Acetyl-D-glucosamine1-phosphate + CoA + H+ | cytosol | 2.3.1.157 | CDE11304.1 and CDE11304.1 | -
UTP:N-acetyl-alpha-D-glucosamine-1-phosphate uridylyltransferase | UTP + N-Acetyl-D-glucosamine1-phosphate → PPi + UDP-N-acetylglucosamine | cytosol | 2.7.7.23 | (CDE11304.1 and CDE11304.1) or CDE12636.1 | -
Phosphoenolpyruvate:UDP-N-acetyl-D-glucosamine 1-carboxyvinyl-transferase | UDP-N-acetylglucosamine + Phosphoenolpyruvate → Phosphate + UDP-N-acetylglucosamine enolpyruvate | cytosol | 2.5.1.7 | CDE12668.1 or CDE13322.1 | -
UDP-N-acetyl-D-glucosamine 4-epimerase | UDP-N-acetylglucosamine → UDP-N-acetyl-D-galactosamine | cytosol | 5.1.3.2, 5.1.3.7 | - | -
UDP-N-acetyl-D-glucosamine 2-epimerase | UDP-N-acetylglucosamine → UDP-N-acetyl-D-mannosamine | cytosol | 5.1.3.14 | - | -
D-Glucosamine 1-phosphate 1,6-phosphomutase | D-Glucosamine1-phosphate ⇌ D-Glucosamine phosphate | cytosol | 5.4.2.10 | CDE12219.1 | -

Genes: CDE11956.1, CDE12315.1, CDE12668.1, CDE13322.1, CDE11304.1, CDE12219.1, CDE12636.1